AGORA2 Escherichia coli KTE190: Tetrahydrobiopterin metabolism
Organism: Escherichia coli KTE190
3 reactions and 2 genes.

reaction | equation | compartment | EC | gene rule | PMID
DHPR: 6, 7-Dihydropteridine Reductase | 6,7-dihydrobiopterin + H+ + NADH -> NAD+ + 5,6,7,8-tetrahydrobiopterin | cytosol | 1.5.1.34 | A13Q_RS18315 | -
GTPCI: GTP Cyclohydrolase I | GTP + H2O -> 7,8-dihydroneopterin 3-triphosphate(4-) + Formate + H+ | cytosol | 3.5.4.16 | 1181736.3.2711_1.peg | -
r0398: NADPH:6, 7-Dihydropteridine Oxidoreductase Ec:1.5.1.34 | 6,7-dihydrobiopterin + H+ + NADPH -> NADP+ + 5,6,7,8-tetrahydrobiopterin | cytosol | - | A13Q_RS18315 | -

Genes: A13Q_RS18315, 1181736.3.2711_1.peg